Pathway: 2-Oxocarboxylic acid metabolism - Synechococcus sp. WH 8103
KEGG pathway synw01210
Organism: Synechococcus sp. WH 8103 (Prokaryotes > Bacteria > Cyanobacteriota > Synechococcus)
Derived from the reference map by orthology, which does not show that the pathway is active here.
Class: Pathway map

2-Oxocarboxylic acids, also called 2-oxo acids and alpha-keto acids, are the most elementary set of metabolites that includes pyruvate (2-oxopropanoate), 2-oxobutanoate, oxaloacetate (2-oxosuccinate) and 2-oxoglutarate. This diagram illustrates the architecture of chain extension and modification reaction modules for 2-oxocarboxylic acids. The chain extension module RM001 is a tricarboxylic pathway where acetyl-CoA derived carbon is used to extend the chain length by one. The chain modification modules RM002 (including RM032) and RM033, together with a reductive amination step (RC00006 or RC00036), generate basic and branched-chain amino acids, respectively. The modification module RM030 is used in the biosynthesis of glucosinolates, a class of plant secondary metabolites, for conversion to oxime followed by addition of thio-glucose moiety. Furthermore, the chain extension from 2-oxoadipate to 2-oxosuberate is followed by coenzyme B biosynthesis in methonogenic archaea.

## Valine/isoleucine biosynthesis, pyruvate => valine / 2-oxobutanoate => isoleucine (module M00019, complete in this genome)
1) Pyruvate => (S)-2-Acetolactate. (S)-2-Acetolactate + CO2 <=> 2 Pyruvate (R00226, EC 2.2.1.6). Catalysed by acetolactate synthase I/II/III large subunit: ilvB2 (SynWH8103_00508), ilvB (SynWH8103_01998); acetolactate synthase I/III small subunit: ilvN (SynWH8103_00779).
2) (S)-2-Acetolactate <=> 3-Hydroxy-3-methyl-2-oxobutanoic acid (R05071, EC 1.1.1.86). Catalysed by ketol-acid reductoisomerase: ilvC (SynWH8103_01881).
3) 3-Hydroxy-3-methyl-2-oxobutanoic acid => (R)-2,3-Dihydroxy-3-methylbutanoate. (R)-2,3-Dihydroxy-3-methylbutanoate + NADP+ <=> 3-Hydroxy-3-methyl-2-oxobutanoic acid + NADPH + H+ (R04440, EC 1.1.1.86). Catalysed by ketol-acid reductoisomerase: ilvC.
* Alternative to steps 2-3: (S)-2-Acetolactate => (R)-2,3-Dihydroxy-3-methylbutanoate. (R)-2,3-Dihydroxy-3-methylbutanoate + NADP+ <=> (S)-2-Acetolactate + NADPH + H+ (R04439, EC 1.1.1.86). Catalysed by ketol-acid reductoisomerase: ilvC.
4) (R)-2,3-Dihydroxy-3-methylbutanoate => 3-Methyl-2-oxobutanoic acid. (R)-2,3-Dihydroxy-3-methylbutanoate <=> 3-Methyl-2-oxobutanoic acid + H2O (R04441, EC 4.2.1.9). Catalysed by dihydroxy-acid dehydratase: ilvD (SynWH8103_01258).
5) 3-Methyl-2-oxobutanoic acid <=> L-Valine. L-Valine + 2-Oxoglutarate <=> 3-Methyl-2-oxobutanoic acid + L-Glutamate (R01214, EC 2.6.1.42). Catalysed by branched-chain amino acid aminotransferase: ilvE (SynWH8103_01376).
6) New starting compound: 2-Oxobutanoate => (S)-2-Aceto-2-hydroxybutanoate. Pyruvate + 2-Oxobutanoate <=> (S)-2-Aceto-2-hydroxybutanoate + CO2 (R08648, EC 2.2.1.6). Catalysed by acetolactate synthase I/II/III large subunit: ilvB2, ilvB; acetolactate synthase I/III small subunit: ilvN.
7) (S)-2-Aceto-2-hydroxybutanoate <=> (R)-3-Hydroxy-3-methyl-2-oxopentanoate (R05069, EC 1.1.1.86). Catalysed by ketol-acid reductoisomerase: ilvC.
8) (R)-3-Hydroxy-3-methyl-2-oxopentanoate => (R)-2,3-Dihydroxy-3-methylpentanoate. (R)-2,3-Dihydroxy-3-methylpentanoate + NADP+ <=> (R)-3-Hydroxy-3-methyl-2-oxopentanoate + NADPH + H+ (R05068, EC 1.1.1.86). Catalysed by ketol-acid reductoisomerase: ilvC.
9) (R)-2,3-Dihydroxy-3-methylpentanoate => (S)-3-Methyl-2-oxopentanoic acid. (R)-2,3-Dihydroxy-3-methylpentanoate <=> (S)-3-Methyl-2-oxopentanoic acid + H2O (R05070, EC 4.2.1.9). Catalysed by dihydroxy-acid dehydratase: ilvD.
10) (S)-3-Methyl-2-oxopentanoic acid <=> L-Isoleucine. L-Isoleucine + 2-Oxoglutarate <=> (S)-3-Methyl-2-oxopentanoic acid + L-Glutamate (R02199, EC 2.6.1.42). Catalysed by branched-chain amino acid aminotransferase: ilvE.

## Citrate cycle, first carbon oxidation, oxaloacetate => 2-oxoglutarate (module M00010, complete in this genome)
1) Oxaloacetate + Acetyl-CoA => Citrate. Citrate + CoA <=> Acetyl-CoA + H2O + Oxaloacetate (R00351, EC 2.3.3.1, 2.3.3.5). Catalysed by citrate synthase: gltA (SynWH8103_02613).
2) Citrate => Isocitrate. Citrate <=> cis-Aconitate + H2O (R01325, EC 4.2.1.3). Catalysed by aconitate hydratase 2 / 2-methylisocitrate dehydratase: acnB (SynWH8103_02890). Then: Isocitrate <=> cis-Aconitate + H2O (R01900, EC 4.2.1.3). Catalysed by aconitate hydratase 2 / 2-methylisocitrate dehydratase: acnB. Alternatively: Citrate <=> Isocitrate (R01324, EC 4.2.1.3). Catalysed by aconitate hydratase 2 / 2-methylisocitrate dehydratase: acnB.
3) Isocitrate => 2-Oxoglutarate. Isocitrate + NADP+ <=> Oxalosuccinate + NADPH + H+ (R01899, EC 1.1.1.42). Catalysed by isocitrate dehydrogenase: icd (SynWH8103_00186). Then: Oxalosuccinate <=> 2-Oxoglutarate + CO2 (R00268, EC 1.1.1.42). Catalysed by isocitrate dehydrogenase: icd. Alternatively: Isocitrate + NADP+ <=> 2-Oxoglutarate + CO2 + NADPH + H+ (R00267, EC 1.1.1.42). Catalysed by isocitrate dehydrogenase: icd.

## Ornithine biosynthesis, glutamate => ornithine (module M00028, complete in this genome)
1) L-Glutamate => N-Acetyl-L-glutamate. Acetyl-CoA + L-Glutamate <=> CoA + N-Acetyl-L-glutamate (R00259, EC 2.3.1.1). Catalysed by glutamate N-acetyltransferase / amino-acid N-acetyltransferase: argJ (SynWH8103_02701).
2) N-Acetyl-L-glutamate => N-Acetyl-L-glutamate 5-phosphate. ATP + N-Acetyl-L-glutamate <=> ADP + N-Acetyl-L-glutamate 5-phosphate (R02649, EC 2.7.2.8). Catalysed by acetylglutamate kinase: argB (SynWH8103_02035).
3) N-Acetyl-L-glutamate 5-phosphate => N-Acetyl-L-glutamate 5-semialdehyde. N-Acetyl-L-glutamate 5-semialdehyde + Orthophosphate + NADP+ <=> N-Acetyl-L-glutamate 5-phosphate + NADPH + H+ (R03443, EC 1.2.1.38). Catalysed by N-acetyl-gamma-glutamyl-phosphate reductase: argC (SynWH8103_01399).
4) N-Acetyl-L-glutamate 5-semialdehyde => N-Acetylornithine. N-Acetylornithine + 2-Oxoglutarate <=> N-Acetyl-L-glutamate 5-semialdehyde + L-Glutamate (R02283, EC 2.6.1.11). Catalysed by acetylornithine/N-succinyldiaminopimelate aminotransferase: argD (SynWH8103_01864).
5) N-Acetylornithine => L-Ornithine. N-Acetylornithine + L-Glutamate <=> L-Ornithine + N-Acetyl-L-glutamate (R02282, EC 2.3.1.35). Catalysed by glutamate N-acetyltransferase / amino-acid N-acetyltransferase: argJ.

## Leucine biosynthesis, 2-oxoisovalerate => 2-oxoisocaproate (module M00432, complete in this genome)
1) 3-Methyl-2-oxobutanoic acid + Acetyl-CoA => alpha-Isopropylmalate. alpha-Isopropylmalate + CoA <=> Acetyl-CoA + 3-Methyl-2-oxobutanoic acid + H2O (R01213, EC 2.3.3.13). Catalysed by 2-isopropylmalate synthase: leuA (SynWH8103_00831).
2) alpha-Isopropylmalate => (2R,3S)-3-Isopropylmalate. alpha-Isopropylmalate <=> 2-Isopropylmaleate + H2O (R03968, EC 4.2.1.33). Catalysed by 3-isopropylmalate/(R)-2-methylmalate dehydratase large subunit: leuC (SynWH8103_00286); 3-isopropylmalate/(R)-2-methylmalate dehydratase small subunit: SynWH8103_00287. Then: (2R,3S)-3-Isopropylmalate <=> 2-Isopropylmaleate + H2O (R04001, EC 4.2.1.33). Catalysed by 3-isopropylmalate/(R)-2-methylmalate dehydratase large subunit: leuC; 3-isopropylmalate/(R)-2-methylmalate dehydratase small subunit: SynWH8103_00287.
3) (2R,3S)-3-Isopropylmalate => 4-Methyl-2-oxopentanoate. (2R,3S)-3-Isopropylmalate + NAD+ <=> (2S)-2-Isopropyl-3-oxosuccinate + NADH + H+ (R04426, EC 1.1.1.85). Catalysed by 3-isopropylmalate dehydrogenase: leuB (SynWH8103_00895). Then: 4-Methyl-2-oxopentanoate + CO2 <=> (2S)-2-Isopropyl-3-oxosuccinate (R01652). Non-enzymatic.

## Isoleucine biosynthesis, pyruvate => 2-oxobutanoate (module M00535, partly present)
1) Pyruvate => (R)-2-Methylmalate. Reaction R07399. No gene is listed for this step.
2) (R)-2-Methylmalate => 2-Methylmaleate. (R)-2-Methylmalate <=> 2-Methylmaleate + H2O (R03896, EC 4.2.1.35). Catalysed by 3-isopropylmalate/(R)-2-methylmalate dehydratase large subunit: leuC; 3-isopropylmalate/(R)-2-methylmalate dehydratase small subunit: SynWH8103_00287.
3) 2-Methylmaleate => D-erythro-3-Methylmalate. 2-Methylmaleate + H2O <=> D-erythro-3-Methylmalate (R03898, EC 4.2.1.35). Catalysed by 3-isopropylmalate/(R)-2-methylmalate dehydratase large subunit: leuC; 3-isopropylmalate/(R)-2-methylmalate dehydratase small subunit: SynWH8103_00287.
4) D-erythro-3-Methylmalate => 2-Oxobutanoate. 2-Oxobutanoate + CO2 + NADH + H+ <=> D-erythro-3-Methylmalate + NAD+ (R00994, EC 1.1.1.85). Catalysed by 3-isopropylmalate dehydrogenase: leuB.

## Further reactions
* L-Aspartate => 4-Phospho-L-aspartate. ATP + L-Aspartate <=> ADP + 4-Phospho-L-aspartate (R00480, EC 2.7.2.4). Catalysed by aspartate kinase: SynWH8103_00072.
* 4-Phospho-L-aspartate => L-Aspartate 4-semialdehyde. L-Aspartate 4-semialdehyde + Orthophosphate + NADP+ <=> 4-Phospho-L-aspartate + NADPH + H+ (R02291, EC 1.2.1.11). Catalysed by aspartate-semialdehyde dehydrogenase: asd (SynWH8103_00068).
* Links 2-Oxoglutarate + L-Phenylalanine and L-Glutamate + Phenylpyruvate. L-Phenylalanine + 2-Oxoglutarate <=> Phenylpyruvate + L-Glutamate (R00694, EC 2.6.1.1). Catalysed by aspartate aminotransferase: aspC (SynWH8103_01314).
* Links 2-Oxoglutarate + L-Tyrosine and L-Glutamate + 3-(4-Hydroxyphenyl)pyruvate. L-Tyrosine + 2-Oxoglutarate <=> 3-(4-Hydroxyphenyl)pyruvate + L-Glutamate (R00734, EC 2.6.1.1). Catalysed by aspartate aminotransferase: aspC.
* 2-Oxoglutarate => Succinyl-CoA. 2-Oxoglutarate + CoA + NAD+ <=> Succinyl-CoA + CO2 + NADH + H+ (R08549, EC 1.2.1.105). Catalysed by dihydrolipoyl dehydrogenase: lpdA (SynWH8103_01858).
* 2-Oxoadipate => Glutaryl-CoA. 2-Oxoadipate + CoA + NAD+ <=> Glutaryl-CoA + CO2 + NADH + H+ (R01933, EC 1.2.1.-). Catalysed by dihydrolipoyl dehydrogenase: lpdA.
* Pyruvate => Acetyl-CoA. Pyruvate + CoA + NAD+ <=> Acetyl-CoA + CO2 + NADH + H+ (R00209, EC 1.2.1.104). Catalysed by pyruvate dehydrogenase E1 component subunit alpha: pdhA (SynWH8103_01847); pyruvate dehydrogenase E1 component subunit beta: SynWH8103_01190; dihydrolipoyl dehydrogenase: lpdA; pyruvate dehydrogenase E2 component (dihydrolipoyllysine-residue acetyltransferase): pdhC_(aceF) (SynWH8103_00769).
* 3-Methyl-2-oxobutanoic acid => 2-Methylpropanoyl-CoA. 3-Methyl-2-oxobutanoic acid + CoA + NAD+ <=> 2-Methylpropanoyl-CoA + CO2 + NADH + H+ (R01210, EC 1.2.1.25). Catalysed by dihydrolipoyl dehydrogenase: lpdA.
* 2-Oxobutanoate <=> (S)-2-Aminobutanoate. (S)-2-Aminobutanoate + 2-Oxoglutarate <=> 2-Oxobutanoate + L-Glutamate (R10991, EC 2.6.1.42). Catalysed by branched-chain amino acid aminotransferase: ilvE.
* (S)-3-Methyl-2-oxopentanoic acid => (S)-2-Methylbutanoyl-CoA. (S)-3-Methyl-2-oxopentanoic acid + CoA + NAD+ <=> (S)-2-Methylbutanoyl-CoA + CO2 + NADH + H+ (R03171, EC 1.2.1.25). Catalysed by dihydrolipoyl dehydrogenase: lpdA.
* Oxaloacetate <=> L-Aspartate. L-Aspartate + 2-Oxoglutarate <=> Oxaloacetate + L-Glutamate (R00355, EC 2.6.1.1). Catalysed by aspartate aminotransferase: aspC.
* alpha-Isopropylmalate => (2R,3S)-3-Isopropylmalate. (2R,3S)-3-Isopropylmalate <=> alpha-Isopropylmalate (R10170, EC 4.2.1.33). Catalysed by 3-isopropylmalate/(R)-2-methylmalate dehydratase large subunit: leuC; 3-isopropylmalate/(R)-2-methylmalate dehydratase small subunit: SynWH8103_00287.
* (2R,3S)-3-Isopropylmalate => 4-Methyl-2-oxopentanoate. (2R,3S)-3-Isopropylmalate + NAD+ <=> 4-Methyl-2-oxopentanoate + CO2 + NADH + H+ (R10052, EC 1.1.1.85). Catalysed by 3-isopropylmalate dehydrogenase: leuB.
* 4-Methyl-2-oxopentanoate <=> L-Leucine. L-Leucine + 2-Oxoglutarate <=> 4-Methyl-2-oxopentanoate + L-Glutamate (R01090, EC 2.6.1.42). Catalysed by branched-chain amino acid aminotransferase: ilvE.
* 4-Methyl-2-oxopentanoate => 3-Methylbutanoyl-CoA. 4-Methyl-2-oxopentanoate + CoA + NAD+ <=> 3-Methylbutanoyl-CoA + CO2 + NADH + H+ (R01651, EC 1.2.1.25). Catalysed by dihydrolipoyl dehydrogenase: lpdA.
* L-Alanine <=> Pyruvate. L-Alanine + Glyoxylate <=> Pyruvate + Glycine (R00369, EC 2.6.1.44). Catalysed by alanine-glyoxylate transaminase / serine-glyoxylate transaminase / serine-pyruvate transaminase: SynWH8103_01218.
* 2-(2'-Methylthio)ethylmalic acid <=> 3-(2'-Methylthio)ethylmalic acid (R08620, EC 4.2.1.170). Catalysed by 3-isopropylmalate/(R)-2-methylmalate dehydratase large subunit: leuC.
* Links 2-Oxo-5-methylthiopentanoic acid and Homomethionine. 2-Oxo-5-methylthiopentanoic acid + L-Amino acid <=> Homomethionine + 2-Oxo acid (R08622, EC 2.6.1.-). Catalysed by branched-chain amino acid aminotransferase: ilvE.
* 2-(3'-Methylthio)propylmalic acid <=> 3-(3'-Methylthio)propylmalic acid (R08624, EC 4.2.1.170). Catalysed by 3-isopropylmalate/(R)-2-methylmalate dehydratase large subunit: leuC.
* Links 2-Oxo-6-methylthiohexanoic acid and Dihomomethionine. 2-Oxo-6-methylthiohexanoic acid + L-Amino acid <=> Dihomomethionine + 2-Oxo acid (R08626, EC 2.6.1.-). Catalysed by branched-chain amino acid aminotransferase: ilvE.
* 2-(4'-Methylthio)butylmalic acid <=> 3-(4'-Methylthio)butylmalic acid (R08628, EC 4.2.1.170). Catalysed by 3-isopropylmalate/(R)-2-methylmalate dehydratase large subunit: leuC.
* 2-(5'-Methylthio)pentylmalic acid <=> 3-(5'-Methylthio)pentylmalic acid (R08634, EC 4.2.1.170). Catalysed by 3-isopropylmalate/(R)-2-methylmalate dehydratase large subunit: leuC.
* 2-(6'-Methylthio)hexylmalic acid <=> 3-(6'-Methylthio)hexylmalic acid (R08641, EC 4.2.1.170). Catalysed by 3-isopropylmalate/(R)-2-methylmalate dehydratase large subunit: leuC.
* 2-(7'-Methylthio)heptylmalic acid <=> 3-(7'-Methylthio)heptylmalic acid (R08645, EC 4.2.1.170). Catalysed by 3-isopropylmalate/(R)-2-methylmalate dehydratase large subunit: leuC.

## Modules complete in this genome
* Valine/isoleucine biosynthesis, pyruvate => valine / 2-oxobutanoate => isoleucine (M00019)
* Ornithine biosynthesis, glutamate => ornithine (M00028)
* Citrate cycle, first carbon oxidation, oxaloacetate => 2-oxoglutarate (M00010)
* Leucine biosynthesis, 2-oxoisovalerate => 2-oxoisocaproate (M00432)
* Pyruvate oxidation, pyruvate => acetyl-CoA (M00307)
